Cardiolipin Biosynthesis CL(18:4(6Z,9Z,12Z,15Z)/18:2(9Z,12Z)/20:5(5Z,8Z,11Z,14Z,17Z)/18:0) (SMP0219969)

Organism: Homo sapiens
Category: Metabolite Pathway / Metabolic

Summary
Cardiolipin (CL) is an important component of the inner mitochondrial membrane where it constitutes about 20% of the total lipid composition. It is essential for the optimal function of numerous enzymes that are involved in mitochondrial energy metabolism (Wikipedia). Cardiolipin biosynthesis occurs mainly in the mitochondria, but there also exists an alternative synthesis route for CDP-diacylglycerol that takes place in the endoplasmic reticulum. This second route may supplement this pathway. All membrane-localized enzymes are coloured dark green in the image. First, dihydroxyacetone phosphate (or glycerone phosphate) from glycolysis is used by the cytosolic enzyme glycerol-3-phosphate dehydrogenase [NAD(+)] to synthesize sn-glycerol 3-phosphate. Second, the mitochondrial outer membrane enzyme glycerol-3-phosphate acyltransferase esterifies an acyl-group to the sn-1 position of sn-glycerol 3-phosphate to form 1-acyl-sn-glycerol 3-phosphate (lysophosphatidic acid or LPA). Third, the enzyme 1-acyl-sn-glycerol-3-phosphate acyltransferase converts LPA into phosphatidic acid (PA or 1,2-diacyl-sn-glycerol 3-phosphate) by esterifying an acyl-group to the sn-2 position of the glycerol backbone. PA is then transferred to the inner mitochondrial membrane to continue cardiolipin synthesis. Fourth, magnesium-dependent phosphatidate cytidylyltransferase catalyzes the conversion of PA into CDP-diacylglycerol. Fifth, CDP-diacylglycerol--glycerol-3-phosphate 3-phosphatidyltransferase synthesizes phosphatidylglycerophosphate (PGP). Sixth, phosphatidylglycerophosphatase and protein-tyrosine phosphatase dephosphorylates PGP to form phosphatidylglycerol (PG). Last, cardiolipin synthase catalyzes the synthesis of cardiolipin by transferring a phosphatidyl group from a second CDP-diacylglycerol to PG. It requires a divalent metal cation cofactor.

Reactions among these elements
1. Dihydroxyacetone phosphate + NADH => Glycerol 3-phosphate + NAD; enzyme: Glycerol-3-phosphate dehydrogenase [NAD(+)], cytoplasmic (GPD1)
2. Stearidonoyl-CoA + Glycerol 3-phosphate => Coenzyme A + LysoPA(18:4(6Z,9Z,12Z,15Z)/0:0); enzyme: Glycerol-3-phosphate acyltransferase (GPAM)

Proteins
Glycerol-3-phosphate dehydrogenase [NAD(+)], cytoplasmic (GPD1, P21695); 1-Acyl-sn-glycerol-3-phosphate acyltransferase epsilon (AGPAT5, Q9NUQ2); Phosphatidate cytidylyltransferase 2 (CDS2, O95674); CDP-diacylglycerol--glycerol-3-phosphate 3-phosphatidyltransferase, mitochondrial (PGS1, Q32NB8); Phosphatidylglycerophosphatase and protein-tyrosine phosphatase 1 (PTPMT1, Q8WUK0); Cardiolipin synthase (CRLS1, Q9UJA2); Glycerol-3-phosphate acyltransferase

Genes in the diagram
GPAM

Metabolites
Coenzyme A; Cytidine monophosphate; Cytidine triphosphate; Dihydroxyacetone phosphate; Glycerol 3-phosphate; Hydrogen Ion; Linoleoyl-CoA; LysoPA(18:4(6Z,9Z,12Z,15Z)/0:0); NAD; NADH; PA(18:4(6Z,9Z,12Z,15Z)/18:2(9Z,12Z)); PG(16:0/16:0); Phosphate; Pyrophosphate; Stearidonoyl-CoA; Water

References
PMID 16678169, PMID 21173190, PMID 22409430, PMID 18238778, PMID 16460752, PMID 24549054, PMID 7772607, PMID 14702039, PMID 17974005